One subsystem of AGORA2 Escherichia coli O157 H7 str LSU 61, a genome-scale metabolic model of Escherichia coli O157 H7 str LSU 61, version 2.01: 1129 reactions (part 6 of 6).

reaction | equation | compartment | EC | gene rule | PMID
Glucuronate transport in via proton symport SCH 488128, periplasmatic | H+ [periplasm] + SCH 488128 [periplasm] → H+ [cytosol] + SCH 488128 [cytosol] | several | - | - | -
SCH 57871 Glucuronide diffusion extracellular to periplasm | SCH 57871 Glucuronide [extracellular space] ⇌ SCH 57871 Glucuronide [periplasm] | several | - | - | -
Glucuronate transport in via proton symport SCH 57871 Glucuronide, periplasmatic | H+ [periplasm] + SCH 57871 Glucuronide [periplasm] → H+ [cytosol] + SCH 57871 Glucuronide [cytosol] | several | - | - | -
beta-glucuronidase reaction product export SCH 57871, periplasmatic | SCH 57871 [cytosol] → SCH 57871 [periplasm] | several | - | - | -
SCH 57871 diffusion extracellular to periplasm | SCH 57871 [extracellular space] ⇌ SCH 57871 [periplasm] | several | - | - | -
selenite diffusion extracellular to periplasm | selenite [extracellular space] ⇌ selenite [periplasm] | several | - | - | -
selenate diffusion extracellular to periplasm | selenate [extracellular space] ⇌ selenate [periplasm] | several | - | - | -
D-serine diffusion extracellular to periplasm | D-serine [extracellular space] ⇌ D-serine [periplasm] | several | - | - | -
d_Serine transport via proton symport, periplasmatic | H+ [periplasm] + D-serine [periplasm] ⇌ H+ [cytosol] + D-serine [cytosol] | several | - | - | -
L-serine diffusion extracellular to periplasm | L-serine [extracellular space] ⇌ L-serine [periplasm] | several | - | - | -
Major Facilitator (Mfs) Tcdb:2.A.18.8.1, periplasmatic | H+ [periplasm] + L-serine [periplasm] → H+ [cytosol] + L-serine [cytosol] | several | - | - | -
Major Facilitator (Mfs) Tcdb:2.A.1.44.1, periplasmatic | L-serine [periplasm] ⇌ L-serine [cytosol] | several | - | - | -
Nw 1689 Acyl Glucuronide diffusion extracellular to periplasm | Nw 1689 Acyl Glucuronide [extracellular space] ⇌ Nw 1689 Acyl Glucuronide [periplasm] | several | - | - | -
Glucuronate transport in via proton symport Nw 1689 Acyl Glucuronide, periplasmatic | H+ [periplasm] + Nw 1689 Acyl Glucuronide [periplasm] → H+ [cytosol] + Nw 1689 Acyl Glucuronide [cytosol] | several | - | - | -
beta-glucuronidase reaction product export Nw 1689 (N-Dealkylated Safinamide), periplasmatic | Nw 1689 (N-Dealkylated Safinamide) [cytosol] → Nw 1689 (N-Dealkylated Safinamide) [periplasm] | several | - | - | -
Nw 1689 (N-Dealkylated Safinamide) diffusion extracellular to periplasm | Nw 1689 (N-Dealkylated Safinamide) [extracellular space] ⇌ Nw 1689 (N-Dealkylated Safinamide) [periplasm] | several | - | - | -
Sulfathiazole Glucuronide diffusion extracellular to periplasm | Sulfathiazole Glucuronide [extracellular space] ⇌ Sulfathiazole Glucuronide [periplasm] | several | - | - | -
Glucuronate transport in via proton symport Sulfathiazole Glucuronide, periplasmatic | H+ [periplasm] + Sulfathiazole Glucuronide [periplasm] → H+ [cytosol] + Sulfathiazole Glucuronide [cytosol] | several | - | - | -
beta-glucuronidase reaction product export Sulfathiazole, periplasmatic | Sulfathiazole [cytosol] → Sulfathiazole [periplasm] | several | - | - | -
Sulfathiazole diffusion extracellular to periplasm | Sulfathiazole [extracellular space] ⇌ Sulfathiazole [periplasm] | several | - | - | -
Siroheme diffusion extracellular to periplasm | Siroheme [extracellular space] ⇌ Siroheme [periplasm] | several | - | - | -
Siroheme transport via ABC system, periplasmatic | ATP [cytosol] + H2O [cytosol] + Siroheme [periplasm] → ADP [cytosol] + H+ [cytosol] + phosphate [cytosol] + Siroheme [cytosol] | several | - | - | -
simvastatin-acyl-glucuronide diffusion extracellular to periplasm | simvastatin-acyl-glucuronide [extracellular space] ⇌ simvastatin-acyl-glucuronide [periplasm] | several | - | - | -
Glucuronate transport in via proton symport simvastatin-acyl-glucuronide, periplasmatic | H+ [periplasm] + simvastatin-acyl-glucuronide [periplasm] → H+ [cytosol] + simvastatin-acyl-glucuronide [cytosol] | several | - | - | -
2-Sulfamoylacetylphenol Glucuronide diffusion extracellular to periplasm | 2-Sulfamoylacetylphenol Glucuronide [extracellular space] ⇌ 2-Sulfamoylacetylphenol Glucuronide [periplasm] | several | - | - | -
Glucuronate transport in via proton symport 2-Sulfamoylacetylphenol Glucuronide, periplasmatic | H+ [periplasm] + 2-Sulfamoylacetylphenol Glucuronide [periplasm] → H+ [cytosol] + 2-Sulfamoylacetylphenol Glucuronide [cytosol] | several | - | - | -
beta-glucuronidase reaction product export 2-Sulfamoylacetylphenol, periplasmatic | 2-Sulfamoylacetylphenol [cytosol] → 2-Sulfamoylacetylphenol [periplasm] | several | - | - | -
2-Sulfamoylacetylphenol diffusion extracellular to periplasm | 2-Sulfamoylacetylphenol [extracellular space] ⇌ 2-Sulfamoylacetylphenol [periplasm] | several | - | - | -
beta-glucuronidase reaction product export simvastatin dihydroxy acid form, periplasmatic | simvastatin dihydroxy acid form [cytosol] → simvastatin dihydroxy acid form [periplasm] | several | - | - | -
simvastatin dihydroxy acid form diffusion extracellular to periplasm | simvastatin dihydroxy acid form [extracellular space] ⇌ simvastatin dihydroxy acid form [periplasm] | several | - | - | -
SN38 glucuronide diffusion extracellular to periplasm | SN38 glucuronide [extracellular space] ⇌ SN38 glucuronide [periplasm] | several | - | - | -
Glucuronate transport in via proton symport SN38 glucuronide, periplasmatic | H+ [periplasm] + SN38 glucuronide [periplasm] → H+ [cytosol] + SN38 glucuronide [cytosol] | several | - | - | -
beta-glucuronidase reaction product export SN-38 (active metabolite of irinotecan), periplasmatic | SN-38 [cytosol] → SN-38 [periplasm] | several | - | - | -
SN-38 diffusion extracellular to periplasm | SN-38 [extracellular space] ⇌ SN-38 [periplasm] | several | - | - | -
sulfate diffusion extracellular to periplasm | sulfate [extracellular space] ⇌ sulfate [periplasm] | several | - | - | -
sulfate transport in via proton symport, periplasmatic | H+ [periplasm] + sulfate [periplasm] ⇌ H+ [cytosol] + sulfate [cytosol] | several | - | - | -
sulfate transport via ABC system, periplasmatic | ATP [cytosol] + H2O [cytosol] + sulfate [periplasm] → ADP [cytosol] + H+ [cytosol] + phosphate [cytosol] + sulfate [cytosol] | several | 3.6.3.25 | - | -
Spermidine diffusion extracellular to periplasm | Spermidine [extracellular space] ⇌ Spermidine [periplasm] | several | - | - | -
spermidine transport via ABC system, periplasmatic | ATP [cytosol] + H2O [cytosol] + Spermidine [periplasm] → ADP [cytosol] + H+ [cytosol] + phosphate [cytosol] + Spermidine [cytosol] | several | 3.6.3.31 | - | -
Sulfinpyrazone Glucuronide diffusion extracellular to periplasm | Sulfinpyrazone Glucuronide [extracellular space] ⇌ Sulfinpyrazone Glucuronide [periplasm] | several | - | - | -
Glucuronate transport in via proton symport Sulfinpyrazone Glucuronide, periplasmatic | H+ [periplasm] + Sulfinpyrazone Glucuronide [periplasm] → H+ [cytosol] + Sulfinpyrazone Glucuronide [cytosol] | several | - | - | -
Sulfinpyrazone Sulfone Glucuronide diffusion extracellular to periplasm | Sulfinpyrazone Sulfone Glucuronide [extracellular space] ⇌ Sulfinpyrazone Sulfone Glucuronide [periplasm] | several | - | - | -
Glucuronate transport in via proton symport Sulfinpyrazone Sulfone Glucuronide, periplasmatic | H+ [periplasm] + Sulfinpyrazone Sulfone Glucuronide [periplasm] → H+ [cytosol] + Sulfinpyrazone Sulfone Glucuronide [cytosol] | several | - | - | -
beta-glucuronidase reaction product export Sulfinpyrazone Sulfone, periplasmatic | Sulfinpyrazone Sulfone [cytosol] → Sulfinpyrazone Sulfone [periplasm] | several | - | - | -
Sulfinpyrazone Sulfone diffusion extracellular to periplasm | Sulfinpyrazone Sulfone [extracellular space] ⇌ Sulfinpyrazone Sulfone [periplasm] | several | - | - | -
beta-glucuronidase reaction product export Sulfinpyrazone, periplasmatic | Sulfinpyrazone [cytosol] → Sulfinpyrazone [periplasm] | several | - | - | -
Sulfinpyrazone diffusion extracellular to periplasm | Sulfinpyrazone [extracellular space] ⇌ Sulfinpyrazone [periplasm] | several | - | - | -
Sitagliptin M3 (Ether Glucuronide Conjugate Of A Hydroxylated Derivative) diffusion extracellular to periplasm | Sitagliptin M3 (Ether Glucuronide Conjugate Of A Hydroxylated Derivative) [extracellular space] ⇌ Sitagliptin M3 (Ether Glucuronide Conjugate Of A Hydroxylated Derivative) [periplasm] | several | - | - | -
Glucuronate transport in via proton symport Sitagliptin M3 (Ether Glucuronide Conjugate Of A Hydroxylated Derivative), periplasm... <Preview truncated at 128 characters> | H+ [periplasm] + Sitagliptin M3 (Ether Glucuronide Conjugate Of A Hydroxylated Derivative) [periplasm] → H+ [cytosol] + Sitagliptin M3 (Ether Glucuronide Conjugate Of A Hydroxylated Derivative) [cytosol] | several | - | - | -
Sitagliptin M4 (N-Carbomyl Glucuronide Conjugate) diffusion extracellular to periplasm | Sitagliptin M4 (N-Carbomyl Glucuronide Conjugate) [extracellular space] ⇌ Sitagliptin M4 (N-Carbomyl Glucuronide Conjugate) [periplasm] | several | - | - | -
Glucuronate transport in via proton symport Sitagliptin M4 (N-Carbomyl Glucuronide Conjugate), periplasmatic | H+ [periplasm] + Sitagliptin M4 (N-Carbomyl Glucuronide Conjugate) [periplasm] → H+ [cytosol] + Sitagliptin M4 (N-Carbomyl Glucuronide Conjugate) [cytosol] | several | - | - | -
beta-glucuronidase reaction product export Sitagliptin, periplasmatic | Sitagliptin [cytosol] → Sitagliptin [periplasm] | several | - | - | -
Sitagliptin diffusion extracellular to periplasm | Sitagliptin [extracellular space] ⇌ Sitagliptin [periplasm] | several | - | - | -
Sucrose diffusion extracellular to periplasm | Sucrose [extracellular space] ⇌ Sucrose [periplasm] | several | - | - | -
sucrose transport via PEP:Pyr PTS, periplasmatic | Phosphoenolpyruvate [cytosol] + Sucrose [periplasm] → Pyruvate [cytosol] + Sucrose 6-phosphate [cytosol] | several | - | - | -
sulfoacetate diffusion extracellular to periplasm | sulfoacetate [extracellular space] ⇌ sulfoacetate [periplasm] | several | - | - | -
sulfoacetate transport via ABC system, periplasmatic | ATP [cytosol] + H2O [cytosol] + sulfoacetate [periplasm] → ADP [cytosol] + H+ [cytosol] + phosphate [cytosol] + sulfoacetate [cytosol] | several | - | - | -
S-4-Hydroxywarfarin Glucuronate diffusion extracellular to periplasm | S-4-Hydroxywarfarin Glucuronate [extracellular space] ⇌ S-4-Hydroxywarfarin Glucuronate [periplasm] | several | - | - | -
Glucuronate transport in via proton symport S-4-Hydroxywarfarin Glucuronate, periplasmatic | S-4-Hydroxywarfarin Glucuronate [periplasm] + H+ [periplasm] → S-4-Hydroxywarfarin Glucuronate [cytosol] + H+ [cytosol] | several | - | - | -
beta-glucuronidase reaction product export S-4-Hydroxywarfarin, periplasmatic | S-4-Hydroxywarfarin [cytosol] → S-4-Hydroxywarfarin [periplasm] | several | - | - | -
S-4-Hydroxywarfarin diffusion extracellular to periplasm | S-4-Hydroxywarfarin [extracellular space] ⇌ S-4-Hydroxywarfarin [periplasm] | several | - | - | -
S-6-Hydroxywarfarin Glucuronate diffusion extracellular to periplasm | S-6-Hydroxywarfarin Glucuronate [extracellular space] ⇌ S-6-Hydroxywarfarin Glucuronate [periplasm] | several | - | - | -
Glucuronate transport in via proton symport S-6-Hydroxywarfarin Glucuronate, periplasmatic | S-6-Hydroxywarfarin Glucuronate [periplasm] + H+ [periplasm] → S-6-Hydroxywarfarin Glucuronate [cytosol] + H+ [cytosol] | several | - | - | -
beta-glucuronidase reaction product export S-6-Hydroxywarfarin, periplasmatic | S-6-Hydroxywarfarin [cytosol] → S-6-Hydroxywarfarin [periplasm] | several | - | - | -
S-6-Hydroxywarfarin diffusion extracellular to periplasm | S-6-Hydroxywarfarin [extracellular space] ⇌ S-6-Hydroxywarfarin [periplasm] | several | - | - | -
D-Tagaturonate diffusion extracellular to periplasm | D-Tagaturonate [extracellular space] ⇌ D-Tagaturonate [periplasm] | several | - | - | -
D-Tagaturonate transport via ABC system, periplasmatic | ATP [cytosol] + H2O [cytosol] + D-Tagaturonate [periplasm] → ADP [cytosol] + H+ [cytosol] + phosphate [cytosol] + D-Tagaturonate [cytosol] | several | - | - | -
N-(2-Methyl-3-Chlorophenyl)-Anthranilic Acid diffusion extracellular to periplasm | N-(2-Methyl-3-Chlorophenyl)-Anthranilic Acid [extracellular space] ⇌ N-(2-Methyl-3-Chlorophenyl)-Anthranilic Acid [periplasm] | several | - | - | -
Glucuronate transport in via proton symport N-(2-Methyl-3-Chlorophenyl)-Anthranilic Acid, periplasmatic | H+ [periplasm] + N-(2-Methyl-3-Chlorophenyl)-Anthranilic Acid [periplasm] → H+ [cytosol] + N-(2-Methyl-3-Chlorophenyl)-Anthranilic Acid [cytosol] | several | - | - | -
Taurine diffusion extracellular to periplasm | Taurine [extracellular space] ⇌ Taurine [periplasm] | several | - | - | -
taurine transport via ABC system, periplasmatic | ATP [cytosol] + H2O [cytosol] + Taurine [periplasm] → ADP [cytosol] + H+ [cytosol] + phosphate [cytosol] + Taurine [cytosol] | several | 3.6.3.36 | - | -
Troglitazone Glucuronide diffusion extracellular to periplasm | Troglitazone Glucuronide [extracellular space] ⇌ Troglitazone Glucuronide [periplasm] | several | - | - | -
Glucuronate transport in via proton symport Troglitazone Glucuronide, periplasmatic | H+ [periplasm] + Troglitazone Glucuronide [periplasm] → H+ [cytosol] + Troglitazone Glucuronide [cytosol] | several | - | - | -
beta-glucuronidase reaction product export Troglitazone, periplasmatic | Troglitazone [cytosol] → Troglitazone [periplasm] | several | - | - | -
Troglitazone diffusion extracellular to periplasm | Troglitazone [extracellular space] ⇌ Troglitazone [periplasm] | several | - | - | -
Tetrahydrofolate secretion, periplasmatic | 5,6,7,8-Tetrahydrofolate [cytosol] → 5,6,7,8-Tetrahydrofolate [periplasm] | several | - | - | -
5,6,7,8-Tetrahydrofolate diffusion extracellular to periplasm | 5,6,7,8-Tetrahydrofolate [extracellular space] ⇌ 5,6,7,8-Tetrahydrofolate [periplasm] | several | - | - | -
Thiamin diffusion extracellular to periplasm | Thiamin [extracellular space] ⇌ Thiamin [periplasm] | several | - | - | -
thiamine transport via ABC system, periplasmatic | ATP [cytosol] + H2O [cytosol] + Thiamin [periplasm] → ADP [cytosol] + H+ [cytosol] + phosphate [cytosol] + Thiamin [cytosol] | several | - | - | -
Thiamine export via diffusion, periplasmatic | Thiamin [cytosol] → Thiamin [periplasm] | several | - | - | -
L-threonine diffusion extracellular to periplasm | L-threonine [extracellular space] ⇌ L-threonine [periplasm] | several | - | - | -
L-threonine reversible transport via proton symport, periplasmatic | H+ [periplasm] + L-threonine [periplasm] ⇌ H+ [cytosol] + L-threonine [cytosol] | several | - | - | -
beta-glucuronidase reaction product export thiomethyl-sulphoxide-conjugate-acetaminophen, periplasmatic | thiomethyl-sulphoxide-conjugate-acetaminophen [cytosol] → thiomethyl-sulphoxide-conjugate-acetaminophen [periplasm] | several | - | - | -
thiomethyl-sulphoxide-conjugate-acetaminophen diffusion extracellular to periplasm | thiomethyl-sulphoxide-conjugate-acetaminophen [extracellular space] ⇌ thiomethyl-sulphoxide-conjugate-acetaminophen [periplasm] | several | - | - | -
Thymidine diffusion extracellular to periplasm | Thymidine [extracellular space] ⇌ Thymidine [periplasm] | several | - | - | -
Thymidine Transport in via Proton Symport Reversible, periplasmatic | H+ [periplasm] + Thymidine [periplasm] ⇌ H+ [cytosol] + Thymidine [cytosol] | several | - | - | -
Thymidine Transport in via Sodium Symport, periplasmatic | Sodium [periplasm] + Thymidine [periplasm] → Sodium [cytosol] + Thymidine [cytosol] | several | - | - | -
beta-glucuronidase reaction product export Tolfenamic Acid 1A, periplasmatic | Tolfenamic Acid 1A [cytosol] → Tolfenamic Acid 1A [periplasm] | several | - | - | -
Tolfenamic Acid 1A diffusion extracellular to periplasm | Tolfenamic Acid 1A [extracellular space] ⇌ Tolfenamic Acid 1A [periplasm] | several | - | - | -
beta-glucuronidase reaction product export Tolfenamic Acid 1B, periplasmatic | Tolfenamic Acid 1B [cytosol] → Tolfenamic Acid 1B [periplasm] | several | - | - | -
Tolfenamic Acid 1B diffusion extracellular to periplasm | Tolfenamic Acid 1B [extracellular space] ⇌ Tolfenamic Acid 1B [periplasm] | several | - | - | -
beta-glucuronidase reaction product export Tolfenamic Acid 1X, periplasmatic | Tolfenamic Acid 1X [cytosol] → Tolfenamic Acid 1X [periplasm] | several | - | - | -
Tolfenamic Acid 1X diffusion extracellular to periplasm | Tolfenamic Acid 1X [extracellular space] ⇌ Tolfenamic Acid 1X [periplasm] | several | - | - | -
beta-glucuronidase reaction product export Tolfenamic Acid 2A, periplasmatic | Tolfenamic Acid 2A [cytosol] → Tolfenamic Acid 2A [periplasm] | several | - | - | -
Tolfenamic Acid 2A diffusion extracellular to periplasm | Tolfenamic Acid 2A [extracellular space] ⇌ Tolfenamic Acid 2A [periplasm] | several | - | - | -
beta-glucuronidase reaction product export Tolfenamic Acid 2, periplasmatic | Tolfenamic Acid 2 [cytosol] → Tolfenamic Acid 2 [periplasm] | several | - | - | -
Tolfenamic Acid 2 diffusion extracellular to periplasm | Tolfenamic Acid 2 [extracellular space] ⇌ Tolfenamic Acid 2 [periplasm] | several | - | - | -
beta-glucuronidase reaction product export Tolfenamic Acid 3, periplasmatic | Tolfenamic Acid 3 [cytosol] → Tolfenamic Acid 3 [periplasm] | several | - | - | -
Tolfenamic Acid 3 diffusion extracellular to periplasm | Tolfenamic Acid 3 [extracellular space] ⇌ Tolfenamic Acid 3 [periplasm] | several | - | - | -
beta-glucuronidase reaction product export Tolfenamic Acid 4, periplasmatic | Tolfenamic Acid 4 [cytosol] → Tolfenamic Acid 4 [periplasm] | several | - | - | -
Tolfenamic Acid 4 diffusion extracellular to periplasm | Tolfenamic Acid 4 [extracellular space] ⇌ Tolfenamic Acid 4 [periplasm] | several | - | - | -
N-(2-Hydroxymethyl-3-Chlorophenyl)-Anthranilic Acid  diffusion extracellular to periplasm | N-(2-Hydroxymethyl-3-Chlorophenyl)-Anthranilic Acid [extracellular space] ⇌ N-(2-Hydroxymethyl-3-Chlorophenyl)-Anthranilic Acid [periplasm] | several | - | - | -
Glucuronate transport in via proton symport N-(2-Hydroxymethyl-3-Chlorophenyl)-Anthranilic Acid, periplasmatic | H+ [periplasm] + N-(2-Hydroxymethyl-3-Chlorophenyl)-Anthranilic Acid [periplasm] → H+ [cytosol] + N-(2-Hydroxymethyl-3-Chlorophenyl)-Anthranilic Acid [cytosol] | several | - | - | -
N-(2-Hydroxymethyl-3-Chloro-4-Hydroxyphenyl)-Anthranilic Acid  diffusion extracellular to periplasm | N-(2-Hydroxymethyl-3-Chloro-4-Hydroxyphenyl)-Anthranilic Acid [extracellular space] ⇌ N-(2-Hydroxymethyl-3-Chloro-4-Hydroxyphenyl)-Anthranilic Acid [periplasm] | several | - | - | -
Glucuronate transport in via proton symport N-(2-Hydroxymethyl-3-Chloro-4-Hydroxyphenyl)-Anthranilic Acid, periplasmatic | H+ [periplasm] + N-(2-Hydroxymethyl-3-Chloro-4-Hydroxyphenyl)-Anthranilic Acid [periplasm] → H+ [cytosol] + N-(2-Hydroxymethyl-3-Chloro-4-Hydroxyphenyl)-Anthranilic Acid [cytosol] | several | - | - | -
N-(2-Formyl-3-Chlorophenyl) Anthranilic Acid  diffusion extracellular to periplasm | N-(2-Formyl-3-Chlorophenyl) Anthranilic Acid [extracellular space] ⇌ N-(2-Formyl-3-Chlorophenyl) Anthranilic Acid [periplasm] | several | - | - | -
Glucuronate transport in via proton symport N-(2-Formyl-3-Chlorophenyl) Anthranilic Acid, periplasmatic | H+ [periplasm] + N-(2-Formyl-3-Chlorophenyl) Anthranilic Acid [periplasm] → H+ [cytosol] + N-(2-Formyl-3-Chlorophenyl) Anthranilic Acid [cytosol] | several | - | - | -
Tolfenamic Acid M4A diffusion extracellular to periplasm | Tolfenamic Acid M4A [extracellular space] ⇌ Tolfenamic Acid M4A [periplasm] | several | - | - | -
Glucuronate transport in via proton symport Tolfenamic Acid M4A, periplasmatic | H+ [periplasm] + Tolfenamic Acid M4A [periplasm] → H+ [cytosol] + Tolfenamic Acid M4A [cytosol] | several | - | - | -
N-(2-Methyl-3- Chloro-4-Hydroxyphenyl)-Anthranilic Acid  diffusion extracellular to periplasm | N-(2-Methyl-3- Chloro-4-Hydroxyphenyl)-Anthranilic Acid [extracellular space] ⇌ N-(2-Methyl-3- Chloro-4-Hydroxyphenyl)-Anthranilic Acid [periplasm] | several | - | - | -
Glucuronate transport in via proton symport N-(2-Methyl-3- Chloro-4-Hydroxyphenyl)-Anthranilic Acid, periplasmatic | H+ [periplasm] + N-(2-Methyl-3- Chloro-4-Hydroxyphenyl)-Anthranilic Acid [periplasm] → H+ [cytosol] + N-(2-Methyl-3- Chloro-4-Hydroxyphenyl)-Anthranilic Acid [cytosol] | several | - | - | -
Tolfenamic Acid M5A diffusion extracellular to periplasm | Tolfenamic Acid M5A [extracellular space] ⇌ Tolfenamic Acid M5A [periplasm] | several | - | - | -
Glucuronate transport in via proton symport Tolfenamic Acid M5A, periplasmatic | H+ [periplasm] + Tolfenamic Acid M5A [periplasm] → H+ [cytosol] + Tolfenamic Acid M5A [cytosol] | several | - | - | -
Tolfenamic Acid M5B diffusion extracellular to periplasm | Tolfenamic Acid M5B [extracellular space] ⇌ Tolfenamic Acid M5B [periplasm] | several | - | - | -
Glucuronate transport in via proton symport Tolfenamic Acid M5B, periplasmatic | H+ [periplasm] + Tolfenamic Acid M5B [periplasm] → H+ [cytosol] + Tolfenamic Acid M5B [cytosol] | several | - | - | -
N-(2-Methyl-3-Chloro-5-Hydroxyphenyl)-Anthranilic Acid  diffusion extracellular to periplasm | N-(2-Methyl-3-Chloro-5-Hydroxyphenyl)-Anthranilic Acid [extracellular space] ⇌ N-(2-Methyl-3-Chloro-5-Hydroxyphenyl)-Anthranilic Acid [periplasm] | several | - | - | -
Glucuronate transport in via proton symport N-(2-Methyl-3-Chloro-5-Hydroxyphenyl)-Anthranilic Acid, periplasmatic | H+ [periplasm] + N-(2-Methyl-3-Chloro-5-Hydroxyphenyl)-Anthranilic Acid [periplasm] → H+ [cytosol] + N-(2-Methyl-3-Chloro-5-Hydroxyphenyl)-Anthranilic Acid [cytosol] | several | - | - | -
beta-glucuronidase reaction product export N-(2-Methyl-3-Chloro-5-Hydroxyphenyl)-Anthranilic Acid, periplasmatic | N-(2-Methyl-3-Chloro-5-Hydroxyphenyl)-Anthranilic Acid [cytosol] → N-(2-Methyl-3-Chloro-5-Hydroxyphenyl)-Anthranilic Acid [periplasm] | several | - | - | -
N-(2-Carboxy-3-Chlorophenyl)-Anthranilic Acid  diffusion extracellular to periplasm | N-(2-Carboxy-3-Chlorophenyl)-Anthranilic Acid [extracellular space] ⇌ N-(2-Carboxy-3-Chlorophenyl)-Anthranilic Acid [periplasm] | several | - | - | -
Glucuronate transport in via proton symport N-(2-Carboxy-3-Chlorophenyl)-Anthranilic Acid, periplasmatic | H+ [periplasm] + N-(2-Carboxy-3-Chlorophenyl)-Anthranilic Acid [periplasm] → H+ [cytosol] + N-(2-Carboxy-3-Chlorophenyl)-Anthranilic Acid [cytosol] | several | - | - | -
N-(2-Methyl-3-Chloro-4-Metoxyphenyl)-Anthranilic Acid  diffusion extracellular to periplasm | N-(2-Methyl-3-Chloro-4-Metoxyphenyl)-Anthranilic Acid [extracellular space] ⇌ N-(2-Methyl-3-Chloro-4-Metoxyphenyl)-Anthranilic Acid [periplasm] | several | - | - | -
Glucuronate transport in via proton symport N-(2-Methyl-3-Chloro-4-Metoxyphenyl)-Anthranilic Acid, periplasmatic | H+ [periplasm] + N-(2-Methyl-3-Chloro-4-Metoxyphenyl)-Anthranilic Acid [periplasm] → H+ [cytosol] + N-(2-Methyl-3-Chloro-4-Metoxyphenyl)-Anthranilic Acid [cytosol] | several | - | - | -
beta-glucuronidase reaction product export Tolfenamic Acid, periplasmatic | Tolfenamic Acid [cytosol] → Tolfenamic Acid [periplasm] | several | - | - | -
Tolfenamic Acid diffusion extracellular to periplasm | Tolfenamic Acid [extracellular space] ⇌ Tolfenamic Acid [periplasm] | several | - | - | -
Telmisartan Glucuronide diffusion extracellular to periplasm | Telmisartan Glucuronide [extracellular space] ⇌ Telmisartan Glucuronide [periplasm] | several | - | - | -
Glucuronate transport in via proton symport Telmisartan Glucuronide, periplasmatic | H+ [periplasm] + Telmisartan Glucuronide [periplasm] → H+ [cytosol] + Telmisartan Glucuronide [cytosol] | several | - | - | -
beta-glucuronidase reaction product export Telmisartan, periplasmatic | Telmisartan [cytosol] → Telmisartan [periplasm] | several | - | - | -
Telmisartan diffusion extracellular to periplasm | Telmisartan [extracellular space] ⇌ Telmisartan [periplasm] | several | - | - | -
beta-glucuronidase reaction product export thiomethyl-conjugate-acetaminophen, periplasmatic | thiomethyl-conjugate-acetaminophen [cytosol] → thiomethyl-conjugate-acetaminophen [periplasm] | several | - | - | -
thiomethyl-conjugate-acetaminophen diffusion extracellular to periplasm | thiomethyl-conjugate-acetaminophen [extracellular space] ⇌ thiomethyl-conjugate-acetaminophen [periplasm] | several | - | - | -
Trimethylamine N-oxide diffusion extracellular to periplasm | Trimethylamine N-oxide [extracellular space] ⇌ Trimethylamine N-oxide [periplasm] | several | - | - | -
trimethylamine diffusion extracellular to periplasm | trimethylamine [extracellular space] ⇌ trimethylamine [periplasm] | several | - | - | -
Tolcapone N-Acetyl Amino Glucuronide diffusion extracellular to periplasm | Tolcapone N-Acetyl Amino Glucuronide [extracellular space] ⇌ Tolcapone N-Acetyl Amino Glucuronide [periplasm] | several | - | - | -
Glucuronate transport in via proton symport Tolcapone N-Acetyl Amino Glucuronide, periplasmatic | H+ [periplasm] + Tolcapone N-Acetyl Amino Glucuronide [periplasm] → H+ [cytosol] + Tolcapone N-Acetyl Amino Glucuronide [cytosol] | several | - | - | -
beta-glucuronidase reaction product export Tolcapone N-Acetyl Amino Metabolite, periplasmatic | Tolcapone N-Acetyl Amino Metabolite [cytosol] → Tolcapone N-Acetyl Amino Metabolite [periplasm] | several | - | - | -
Tolcapone N-Acetyl Amino Metabolite diffusion extracellular to periplasm | Tolcapone N-Acetyl Amino Metabolite [extracellular space] ⇌ Tolcapone N-Acetyl Amino Metabolite [periplasm] | several | - | - | -
Tolcapone Amine Glucuronide diffusion extracellular to periplasm | Tolcapone Amine Glucuronide [extracellular space] ⇌ Tolcapone Amine Glucuronide [periplasm] | several | - | - | -
Glucuronate transport in via proton symport Tolcapone Amine Glucuronide, periplasmatic | H+ [periplasm] + Tolcapone Amine Glucuronide [periplasm] → H+ [cytosol] + Tolcapone Amine Glucuronide [cytosol] | several | - | - | -
beta-glucuronidase reaction product export Tolcapone Amine Derivative, periplasmatic | Tolcapone Amine Derivative [cytosol] → Tolcapone Amine Derivative [periplasm] | several | - | - | -
Tolcapone Amine Derivative diffusion extracellular to periplasm | Tolcapone Amine Derivative [extracellular space] ⇌ Tolcapone Amine Derivative [periplasm] | several | - | - | -
Tolcapone 3-Beta-D-Glucuronide diffusion extracellular to periplasm | Tolcapone 3-Beta-D-Glucuronide [extracellular space] ⇌ Tolcapone 3-Beta-D-Glucuronide [periplasm] | several | - | - | -
Glucuronate transport in via proton symport Tolcapone 3-Beta-D-Glucuronide, periplasmatic | H+ [periplasm] + Tolcapone 3-Beta-D-Glucuronide [periplasm] → H+ [cytosol] + Tolcapone 3-Beta-D-Glucuronide [cytosol] | several | - | - | -
beta-glucuronidase reaction product export Tolcapone?Ñ?è, periplasmatic | Tolcapone [cytosol] → Tolcapone [periplasm] | several | - | - | -
Tolcapone?Ñ?è diffusion extracellular to periplasm | Tolcapone [extracellular space] ⇌ Tolcapone [periplasm] | several | - | - | -
beta-glucuronidase reaction product export Tempol Hydroxylamine, periplasmatic | Tempol Hydroxylamine [cytosol] → Tempol Hydroxylamine [periplasm] | several | - | - | -
Tempol Hydroxylamine diffusion extracellular to periplasm | Tempol Hydroxylamine [extracellular space] ⇌ Tempol Hydroxylamine [periplasm] | several | - | - | -
Tempol 1-O-Glucuronide And 4-O-Glucoside diffusion extracellular to periplasm | Tempol 1-O-Glucuronide And 4-O-Glucoside [extracellular space] ⇌ Tempol 1-O-Glucuronide And 4-O-Glucoside [periplasm] | several | - | - | -
Glucuronate transport in via proton symport Tempol 1-O-Glucuronide And 4-O-Glucoside, periplasmatic | H+ [periplasm] + Tempol 1-O-Glucuronide And 4-O-Glucoside [periplasm] → H+ [cytosol] + Tempol 1-O-Glucuronide And 4-O-Glucoside [cytosol] | several | - | - | -
Tempol 4-O-Glucuronide diffusion extracellular to periplasm | Tempol 4-O-Glucuronide [extracellular space] ⇌ Tempol 4-O-Glucuronide [periplasm] | several | - | - | -
Glucuronate transport in via proton symport Tempol 4-O-Glucuronide, periplasmatic | H+ [periplasm] + Tempol 4-O-Glucuronide [periplasm] → H+ [cytosol] + Tempol 4-O-Glucuronide [cytosol] | several | - | - | -
beta-glucuronidase reaction product export Tempol 4-O-Glucoside, periplasmatic | Tempol 4-O-Glucoside [cytosol] → Tempol 4-O-Glucoside [periplasm] | several | - | - | -
Tempol 4-O-Glucoside diffusion extracellular to periplasm | Tempol 4-O-Glucoside [extracellular space] ⇌ Tempol 4-O-Glucoside [periplasm] | several | - | - | -
Trehalose diffusion extracellular to periplasm | Trehalose [extracellular space] ⇌ Trehalose [periplasm] | several | - | - | -
trehalose transport via PEP:Pyr PTS, periplasmatic | Phosphoenolpyruvate [cytosol] + Trehalose [periplasm] → Pyruvate [cytosol] + alpha,alpha-Trehalose 6-phosphate [cytosol] | several | 2.7.1.69 | - | -
L-tryptophan diffusion extracellular to periplasm | L-tryptophan [extracellular space] ⇌ L-tryptophan [periplasm] | several | - | - | -
L-tryptophan reversible transport via proton symport, periplasmatic | H+ [periplasm] + L-tryptophan [periplasm] ⇌ H+ [cytosol] + L-tryptophan [cytosol] | several | - | - | -
thiomethyl-sulphoxide-acetaminophen-glucuronide diffusion extracellular to periplasm | thiomethyl-sulphoxide-acetaminophen-glucuronide [extracellular space] ⇌ thiomethyl-sulphoxide-acetaminophen-glucuronide [periplasm] | several | - | - | -
Glucuronate transport in via proton symport thiomethyl-sulphoxide-acetaminophen-glucuronide, periplasmatic | H+ [periplasm] + thiomethyl-sulphoxide-acetaminophen-glucuronide [periplasm] → H+ [cytosol] + thiomethyl-sulphoxide-acetaminophen-glucuronide [cytosol] | several | - | - | -
thiosulfate(2-) diffusion extracellular to periplasm | thiosulfate(2-) [extracellular space] ⇌ thiosulfate(2-) [periplasm] | several | - | - | -
thiosulfate transport via ABC system, periplasmatic | ATP [cytosol] + H2O [cytosol] + thiosulfate(2-) [periplasm] → ADP [cytosol] + H+ [cytosol] + phosphate [cytosol] + thiosulfate(2-) [cytosol] | several | 3.6.3.25 | - | -
tetradecanoate (n-C14:0) diffusion extracellular to periplasm | tetradecanoate (n-C14:0) [extracellular space] ⇌ tetradecanoate (n-C14:0) [periplasm] | several | - | - | -
Tetradecanoate transport via proton symport, periplasmatic | H+ [periplasm] + tetradecanoate (n-C14:0) [periplasm] → H+ [cytosol] + tetradecanoate (n-C14:0) [cytosol] | several | - | - | -
L-tyrosine diffusion extracellular to periplasm | L-tyrosine [extracellular space] ⇌ L-tyrosine [periplasm] | several | - | - | -
L-tyrosine reversible transport via proton symport, periplasmatic | H+ [periplasm] + L-tyrosine [periplasm] ⇌ H+ [cytosol] + L-tyrosine [cytosol] | several | - | - | -
uracil diffusion extracellular to periplasm | uracil [extracellular space] ⇌ uracil [periplasm] | several | - | - | -
uracil transport in via proton symport, periplasmatic | H+ [periplasm] + uracil [periplasm] → H+ [cytosol] + uracil [cytosol] | several | - | - | -
Uridine diffusion extracellular to periplasm | Uridine [extracellular space] ⇌ Uridine [periplasm] | several | - | - | -
Uridine Transport in via Proton Symport Reversible, periplasmatic | H+ [periplasm] + Uridine [periplasm] ⇌ H+ [cytosol] + Uridine [cytosol] | several | - | - | -
Uridine Transport in via Sodium Symport, periplasmatic | Sodium [periplasm] + Uridine [periplasm] → Sodium [cytosol] + Uridine [cytosol] | several | - | - | -
L-valine diffusion extracellular to periplasm | L-valine [extracellular space] ⇌ L-valine [periplasm] | several | - | - | -
L-valine transport via ABC system, periplasmatic | ATP [cytosol] + H2O [cytosol] + L-valine [periplasm] → ADP [cytosol] + H+ [cytosol] + phosphate [cytosol] + L-valine [cytosol] | several | - | - | -
L-valine reversible transport via proton symport, periplasmatic | H+ [periplasm] + L-valine [periplasm] ⇌ H+ [cytosol] + L-valine [cytosol] | several | - | - | -
Xanthine diffusion extracellular to periplasm | Xanthine [extracellular space] ⇌ Xanthine [periplasm] | several | - | - | -
xanthine transport in via proton symport, periplasmatic | H+ [periplasm] + Xanthine [periplasm] → H+ [cytosol] + Xanthine [cytosol] | several | - | - | -
aldehydo-D-xylose diffusion extracellular to periplasm | aldehydo-D-xylose [extracellular space] ⇌ aldehydo-D-xylose [periplasm] | several | - | - | -
D-xylose transport via ABC system, periplasmatic | ATP [cytosol] + H2O [cytosol] + aldehydo-D-xylose [periplasm] → ADP [cytosol] + H+ [cytosol] + phosphate [cytosol] + aldehydo-D-xylose [cytosol] | several | - | - | -
D-Xylose Reversible Transport, periplasmatic | aldehydo-D-xylose [periplasm] ⇌ aldehydo-D-xylose [cytosol] | several | - | - | -
Zinc diffusion extracellular to periplasm | Zinc [extracellular space] ⇌ Zinc [periplasm] | several | - | - | -
zinc transport via ABC system, periplasmatic | ATP [cytosol] + H2O [cytosol] + Zinc [periplasm] → ADP [cytosol] + H+ [cytosol] + phosphate [cytosol] + Zinc [cytosol] | several | 3.6.3.5 | - | -

Subsystem: Transport, periplasmatic